Ubiquinone and other terpenoid-quinone biosynthesis in Veillonella atypica KON
Subsystem of AGORA2 Veillonella atypica KON, a genome-scale metabolic model of Veillonella atypica KON, version 2.01. It holds 18 reactions and 10 genes.

1. Chorismate pyruvate lyase, EC 4.1.3.40
   chorismate -> 4-hydroxybenzoate + Pyruvate  (cytosol)

2. Hydroxybenzoate octaprenyltransferase, EC 2.5.1.39
   4-hydroxybenzoate + all-trans-Octaprenyl diphosphate -> 3-Octaprenyl-4-hydroxybenzoate + Diphosphate  (cytosol)

3. Octaprenyl-hydroxybenzoate decarboxylase, EC 4.1.1.-
   3-Octaprenyl-4-hydroxybenzoate + H+ -> 2-Octaprenylphenol + CO2  (cytosol)

4. 2-Octaprenylphenol hydroxylase (anaerobic)
   2-Octaprenylphenol + 2 ATP + 3 H2O + NAD+ -> 2-Octaprenyl-6-hydroxyphenol + 2 ADP + 3 H+ + NADH + 2 phosphate  (cytosol)

5. 2-octaprenyl-6-hydroxyphenol methylase, EC 2.1.1.222, 2.1.1.64
   2-Octaprenyl-6-hydroxyphenol + S-Adenosyl-L-methionine -> 2-Octaprenyl-6-methoxyphenol + S-Adenosyl-L-homocysteine + H+  (cytosol)

6. 2-octaprenyl-6-methoxyphenol hydroxylase (anaerobic), EC 1.14.13.-
   2-Octaprenyl-6-methoxyphenol + 2 ATP + 3 H2O + NAD+ -> 2-Octaprenyl-6-methoxy-1,4-benzoquinol + 2 ADP + 3 H+ + NADH + 2 phosphate  (cytosol)

7. 2-Octaprenyl-6-methoxy-benzoquinol methylase, EC 2.1.1.201
   2-Octaprenyl-6-methoxy-1,4-benzoquinol + S-Adenosyl-L-methionine -> 2-Octaprenyl-3-methyl-6-methoxy- 1,4-benzoquinol + S-Adenosyl-L-homocysteine + H+  (cytosol)

8. 2-Octaprenyl-3-methyl-6-methoxy-1,4-benzoquinol hydroxylase (anaerobic), EC 1.14.13.-
   2-Octaprenyl-3-methyl-6-methoxy- 1,4-benzoquinol + 2 ATP + 3 H2O + NAD+ -> 2-Octaprenyl-3-methyl-5-hydroxy-6-methoxy-1,4-benzoquinol + 2 ADP + 3 H+ + NADH + 2 phosphate  (cytosol)

9. 3-Dimethylubiquinonol 3-methyltransferase, EC 2.1.1.64
   2-Octaprenyl-3-methyl-5-hydroxy-6-methoxy-1,4-benzoquinol + S-Adenosyl-L-methionine -> S-Adenosyl-L-homocysteine + H+ + Ubiquinol-8  (cytosol)

10. isochorismate synthase, EC 5.4.99.6
   chorismate <-> Isochorismate  (cytosol)
   Genes: VAHSUH02_RS00650 or (VAHSUH02_RS00650 or WP_005382159.1) or (VAHSUH02_RS00650 or WP_005382159.1)

11. 2-succinyl-5-enolpyruvyl-6-hydroxy-3-cyclohexene-1-carboxylic-acid synthase, EC 2.2.1.9
   2-Oxoglutarate + H+ + Isochorismate -> 2-Succinyl-5-enolpyruvyl-6-hydroxy-3-cyclohexene-1-carboxylate + CO2  (cytosol)
   Genes: VAHSUH02_RS00655 or WP_005382160.1

12. 2-succinyl-6-hydroxy-2,4-cyclohexadiene-1-carboxylate synthase, EC 4.2.99.20
   2-Succinyl-5-enolpyruvyl-6-hydroxy-3-cyclohexene-1-carboxylate -> 2-Succinyl-6-hydroxy-2,4-cyclohexadiene-1-carboxylate + Pyruvate  (cytosol)
   Genes: WP_005377726.1 or VAHSUH02_RS00660

13. O-succinylbenzoate-CoA synthase, EC 4.2.1.-
   2-Succinyl-6-hydroxy-2,4-cyclohexadiene-1-carboxylate -> H2O + o-Succinylbenzoate  (cytosol)
   Genes: WP_038148441.1 or VAHSUH02_RS00675

14. o-succinylbenzoate-CoA ligase, EC 6.2.1.26
   ATP + CoA + o-Succinylbenzoate -> AMP + Diphosphate + O-Succinylbenzoyl-CoA  (cytosol)
   Genes: VAHSUH02_RS00670

15. 1,4-dihydroxy-2-naphthoyl-CoA synthase
   H+ + O-Succinylbenzoyl-CoA -> 1,4-Dihydroxy-2-naphthoyl-CoA + H2O  (cytosol)
   Genes: VAHSUH02_RS00665

16. naphthoate synthase, EC 4.1.3.36
   O-Succinylbenzoyl-CoA -> CoA + 1,4-Dihydroxy-2-naphthoate  (cytosol)
   Genes: VAHSUH02_RS00665

17. 1,4-dihydroxy-2-naphthoate octaprenyltransferase, EC 2.5.1.74
   1,4-Dihydroxy-2-naphthoate + H+ + all-trans-Octaprenyl diphosphate -> 2-Demethylmenaquinol 8 + CO2 + Diphosphate  (cytosol)

18. S-adenosylmethione:2-demthylmenaquinole methyltransferase (menaquinone 8), EC 2.1.1.163
   2-Demethylmenaquinol 8 + S-Adenosyl-L-methionine -> S-Adenosyl-L-homocysteine + H+ + Menaquinol 8  (cytosol)

Genes: VAHSUH02_RS00665, VAHSUH02_RS00650, WP_005382159.1, VAHSUH02_RS00655, WP_005382160.1, WP_005377726.1, VAHSUH02_RS00660, VAHSUH02_RS00670, WP_038148441.1, VAHSUH02_RS00675